NADH to cytochrome bd oxidase electron transfer I in an organism or community that the file does not name
Subsystem of BC (cumbof/muODE), a genome-scale metabolic model of an organism or community that the file does not name. It holds 14 reactions and 11 genes.

1. quinone reductase, EC 7.1.1.2
   H+ + NADH + Menaquinone 7 => NAD + mql7  (cytosol)
   Genes: CP022412_2_467

2. NADH:ubiquinone oxidoreductase, EC 7.1.1.2
   H+ + NADH + Q => NAD + QH2  (cytosol)
   Genes: (CP022412_2_1359 and CP022412_2_1360 and CP022412_2_1365 and CP022412_2_1366 and (CP022412_2_1885 or CP022412_2_2290) and CP022412_2_2285 and CP022412_2_2286 and CP022412_2_2288 and CP022412_2_2289) or CP022412_2_467

3. NADH dehydrogenase (ubiquinone-8 & 3 protons) (periplasm), EC 7.1.1.2
   5 H+ [cytosol] + NADH [cytosol] + Ubiquinone-8 [cytosol] <=> NAD [cytosol] + 4 H+ [extracellular space] + Ubiquinol-8 [cytosol]
   Genes: CP022412_2_467

4. dihydronicotinamide adenine dinucleotide-coenzyme Q reductase, EC 7.1.1.2
   H+ + NADH + Ubiquinone-8 => NAD + Ubiquinol-8  (cytosol)
   Genes: CP022412_2_467

5. Complex I dehydrogenase, EC 7.1.1.2
   H+ + NADH + Ubiquinone-6 => NAD + Ubiquinol-6  (cytosol)
   Genes: CP022412_2_467

6. NADH dehydrogenase (menaquinone-7 & 4 protons), EC 7.1.1.2
   5 H+ [cytosol] + NADH [cytosol] + Menaquinone 7 [cytosol] => NAD [cytosol] + 4 H+ [extracellular space] + mql7 [cytosol]
   Genes: CP022412_2_467

7. NADH dehydrogenase (methylmenaquinone7 & no proton), EC 7.1.1.2
   H+ + NADH + methylmenaquinone 7 => NAD + methymenaquinol 7  (cytosol)
   Genes: CP022412_2_467

8. NADH dehydrogenase (methylmenaquinone-7 & 4 protons), EC 7.1.1.2
   5 H+ [cytosol] + NADH [cytosol] + methylmenaquinone 7 [cytosol] <=> NAD [cytosol] + 4 H+ [extracellular space] + methymenaquinol 7 [cytosol]
   Genes: CP022412_2_467

9. NADH dehydrogenase (menaquinone-8 & 0 protons), EC 7.1.1.2
   H+ + NADH + Menaquinone 8 => NAD + Menaquinol 8  (cytosol)
   Genes: CP022412_2_467

10. NADH dehydrogenase (menaquinone-8 & 3 protons) (periplasm), EC 7.1.1.2
   NAD [cytosol] + 3 H+ [extracellular space] + Menaquinol 8 [cytosol] => 4 H+ [cytosol] + NADH [cytosol] + Menaquinone 8 [cytosol]
   Genes: CP022412_2_467

11. NADH dehydrogenase (menaquinone-8 & 2 protons), EC 7.1.1.2
   3 H+ [cytosol] + NADH [cytosol] + Menaquinone 8 [cytosol] => NAD [cytosol] + 2 H+ [extracellular space] + Menaquinol 8 [cytosol]
   Genes: CP022412_2_467

12. NADH dehydrogenase (demethylmenaquinone-8 & 3 protons) (periplasm), EC 7.1.1.2
   NAD [cytosol] + 3 H+ [extracellular space] + 2-Demethylmenaquinol 8 [cytosol] => 4 H+ [cytosol] + NADH [cytosol] + 2-Demethylmenaquinone 8 [cytosol]
   Genes: CP022412_2_467

13. quinone reductase, EC 7.1.1.2
   H+ + NADH + 2-Demethylmenaquinone 8 => NAD + 2-Demethylmenaquinol 8  (cytosol)
   Genes: CP022412_2_467

14. NADH dehydrogenase (demethylmenaquinone-8 & 2.8 protons), EC 7.1.1.2
   3.8 H+ [cytosol] + NADH [cytosol] + 2-Demethylmenaquinone 8 [cytosol] => NAD [cytosol] + 2.8 H+ [extracellular space] + 2-Demethylmenaquinol 8 [cytosol]
   Genes: CP022412_2_467

Genes: CP022412_2_467, CP022412_2_1359, CP022412_2_1360, CP022412_2_1365, CP022412_2_1366, CP022412_2_1885, CP022412_2_2290, CP022412_2_2285, CP022412_2_2286, CP022412_2_2288, CP022412_2_2289